Galactose metabolism - Staphylococcus aureus subsp. aureus USA300_FPR3757 (CA-MRSA)
KEGG pathway saa00052
Organism: Staphylococcus aureus subsp. aureus USA300_FPR3757 (CA-MRSA) (Prokaryotes > Bacteria > Bacilli > Staphylococcus)
Derived from the reference map by orthology, which does not show that the pathway is active here.
Class: Metabolism > Carbohydrate metabolism

[Galactose degradation, Leloir pathway, galactose => alpha-D-glucose-1P (module M00632, partly present)]
(1) D-Galactose <=> alpha-D-Galactose (R10619, EC 5.1.3.3). Catalysed by aldose 1-epimerase: galM (SAUSA300_2285).
(2) alpha-D-Galactose => alpha-D-Galactose 1-phosphate. Reaction R01092. No gene is listed for this step.
(3) alpha-D-Galactose 1-phosphate + UDP-glucose <=> UDP-alpha-D-galactose + D-Glucose 1-phosphate. Reaction R00955. No gene is listed for this step.
(4) UDP-alpha-D-galactose <=> UDP-glucose. UDP-glucose <=> UDP-alpha-D-galactose (R00291, EC 5.1.3.2). Catalysed by UDP-glucose 4-epimerase: SAUSA300_0130.

[Further reactions]
- D-Tagatose 6-phosphate <=> D-Tagatose 1,6-bisphosphate. D-Tagatose 6-phosphate + ATP <=> D-Tagatose 1,6-bisphosphate + ADP (R03236, EC 2.7.1.11, 2.7.1.144). Catalysed by 6-phosphofructokinase 1: pfkA (SAUSA300_1645); tagatose 6-phosphate kinase: lacC (SAUSA300_2153).
- D-Tagatose 1,6-bisphosphate <=> Glycerone phosphate + D-Glyceraldehyde 3-phosphate (R01069, EC 4.1.2.40). Catalysed by tagatose 1,6-diphosphate aldolase: lacD (SAUSA300_2152).
- D-Tagatose 6-phosphate <=> D-Tagatose 1,6-bisphosphate. CTP + D-Tagatose 6-phosphate <=> CDP + D-Tagatose 1,6-bisphosphate (R03237, EC 2.7.1.11). Catalysed by 6-phosphofructokinase 1: pfkA.
- D-Tagatose 6-phosphate <=> D-Tagatose 1,6-bisphosphate. UTP + D-Tagatose 6-phosphate <=> UDP + D-Tagatose 1,6-bisphosphate (R03238, EC 2.7.1.11). Catalysed by 6-phosphofructokinase 1: pfkA.
- D-Tagatose 6-phosphate <=> D-Tagatose 1,6-bisphosphate. ITP + D-Tagatose 6-phosphate <=> IDP + D-Tagatose 1,6-bisphosphate (R03239, EC 2.7.1.11). Catalysed by 6-phosphofructokinase 1: pfkA.
- Galactitol => Galactitol 1-phosphate. Galactitol + Protein N(pi)-phospho-L-histidine <=> Galactitol 1-phosphate + Protein histidine (R05570, EC 2.7.1.200). Catalysed by galactitol PTS system EIIA component: SAUSA300_0239; galactitol PTS system EIIB component: SAUSA300_0240; galactitol PTS system EIIC component: SAUSA300_0241.
- alpha-D-Glucose <=> alpha-D-Glucose 6-phosphate. ATP + alpha-D-Glucose <=> ADP + alpha-D-Glucose 6-phosphate (R01786, EC 2.7.1.2). Catalysed by glucokinase: glk (SAUSA300_1507).
- Lactose => Lactose 6'-phosphate. Protein N(pi)-phospho-L-histidine + Lactose <=> Protein histidine + Lactose 6'-phosphate (R04393, EC 2.7.1.207). Catalysed by lactose PTS system EIIA component: lacF (SAUSA300_2151); lactose PTS system EIICB component: lacE (SAUSA300_2150).
- Lactose 6'-phosphate => D-Galactose 6-phosphate. Lactose 6'-phosphate + H2O <=> beta-D-Glucose + D-Galactose 6-phosphate (R03256, EC 3.2.1.85). Catalysed by 6-phospho-beta-galactosidase: lacG (SAUSA300_2149).
- D-Galactose 6-phosphate <=> D-Tagatose 6-phosphate (R03240, EC 5.3.1.26). Catalysed by galactose-6-phosphate isomerase: lacB (SAUSA300_2154), lacA (SAUSA300_2155).
- Sucrose => D-Glucose + D-Fructose. Sucrose + H2O <=> D-Fructose + D-Glucose (R00801, EC 3.2.1.20, 3.2.1.26). Catalysed by alpha-glucosidase: SAUSA300_1456; beta-fructofuranosidase: scrB (SAUSA300_1994).
- Raffinose => Melibiose. Raffinose + H2O <=> Melibiose + D-Fructose (R02410, EC 3.2.1.26). Catalysed by beta-fructofuranosidase: scrB.
- Stachyose => D-Gal alpha 1->6D-Gal alpha 1->6D-Glucose. Stachyose + H2O <=> D-Gal alpha 1->6D-Gal alpha 1->6D-Glucose + D-Fructose (R03635, EC 3.2.1.26). Catalysed by beta-fructofuranosidase: scrB.
- D-Glucose 1-phosphate <=> UDP-glucose. UTP + D-Glucose 1-phosphate <=> Diphosphate + UDP-glucose (R00289, EC 2.7.7.9). Catalysed by UTP--glucose-1-phosphate uridylyltransferase: galU (SAUSA300_2439).
- D-Glucose 1-phosphate <=> alpha-D-Glucose 6-phosphate (R00959, EC 5.4.2.2). Catalysed by phosphoglucomutase: SAUSA300_2433.
